One subsystem of Path2Models BMID000000140208, a genome-scale metabolic model of Yersinia pseudotuberculosis serotype O:3 (strain YPIII): 7 reactions and 10 genes.
The model assigns no subsystems; reactions are grouped by the KEGG pathway of their KEGG reaction, so a group may be only a fragment of its pathway. Arrows are two-way because the pipeline did not curate directions.

1. L-Glutamine amidohydrolase, EC 1.4.1.13, 1.4.7.1, 3.5.1.2, 3.5.1.38, 4.3.3.6, 6.3.5.4, 6.3.5.5
   H2O + L-glutamine zwitterion <-> NH4(+) + L-glutamate  (intracellular)
   Genes: YPK_0823 or YPK_2254 or YPK_4189

2. L-Glutamate:NADP+ oxidoreductase (deaminating), EC 1.4.1.13, 1.4.1.2, 1.4.1.3, 1.4.1.4
   H2O + NADP(+) + L-glutamate <-> H(+) + NH4(+) + 2-oxoglutarate + NADPH  (intracellular)
   Genes: YPK_0119 or YPK_0529 or YPK_0530 or YPK_2650

3. L-glutamate:NAD+ oxidoreductase (deaminating), EC 1.4.1.2, 1.4.1.3, 1.4.1.4
   H2O + NAD(+) + L-glutamate <-> H(+) + NADH(2-) + NH4(+) + 2-oxoglutarate  (intracellular)
   Genes: YPK_0119 or YPK_0529 or YPK_0530 or YPK_2650

4. D-Glutamine amidohydrolase, EC 3.5.1.2, 3.5.1.35, 3.5.1.38
   NH4(+) + D-glutamate <-> D-glutamine + H2O  (intracellular)
   Genes: YPK_0823 or YPK_2254

5. glutamate racemase, EC 5.1.1.3
   L-glutamate <-> D-glutamate  (intracellular)
   Genes: YPK_4072

6. UDP-N-acetylmuramoyl-L-alanine:D-glutamate ligase(ADP-forming), EC 6.3.2.9
   H(+) + ADP + phosphate + UDP-N-acetylmuramoyl-L-alanyl-D-glutamate(4-) <-> UDP-N-acetylmuramoyl-L-alaninate(3-) + ATP + D-glutamate  (intracellular)
   Genes: YPK_3520

7. UDP-N-acetylmuramate:L-alanine ligase (ADP-forming), EC 6.3.2.8
   H(+) + UDP-N-acetylmuramoyl-L-alaninate(3-) + ADP + phosphate <-> ATP + L-alanine zwitterion + UDP-N-acetyl-alpha-D-muramate  (intracellular)
   Genes: YPK_3517

Subsystem: D-Glutamine and D-glutamate metabolism